One subsystem of blankName (saracardoso/Metabolic_Models), a genome-scale metabolic model of Homo sapiens: 45 reactions and 55 genes.

1. MAR06426, EC 1.14.13.30
   alpha-tocotrienol + H+ + NADPH + O2 → 13-hydroxy-alpha-tocotrienol + H2O + NADP+  (cytosol)
   Genes: CYP4F11 or CYP4F22 or CYP4F2 or CYP4F8 or CYP4F3
   Evidence: PMID 11997390, 10191290, 12368403, 11997390, 10191290, 12368403

2. MAR06428, EC 1.14.13.30
   13-hydroxy-alpha-tocotrienol + H+ + 2 NADPH + 2 O2 → 13-carboxy-alpha-tocotrienol + 3 H2O + 2 NADP+  (cytosol)
   Genes: CYP4F11 or CYP4F22 or CYP4F2 or CYP4F8 or CYP4F3
   Evidence: PMID 10191290, 11997390, 12368403, 11997390, 12368403, 10191290

3. MAR06427, EC 1.14.13.30
   alpha-tocotrienol + H+ + NADPH + O2 → 13-hydroxy-alpha-tocotrienol + H2O + NADP+  (endoplasmic reticulum)
   Genes: CYP4F11 or CYP4F22 or CYP4F2 or CYP4F8 or CYP4F3
   Evidence: PMID 11997390, 10191290, 12368403, 11997390, 10191290, 12368403 Closed in the default model.

4. MAR06429, EC 1.14.13.30
   13-hydroxy-alpha-tocotrienol + H+ + 2 NADPH + 2 O2 → 13-carboxy-alpha-tocotrienol + 3 H2O + 2 NADP+  (endoplasmic reticulum)
   Genes: CYP4F11 or CYP4F22 or CYP4F2 or CYP4F8 or CYP4F3
   Evidence: PMID 10191290, 11997390, 12368403, 11997390, 12368403, 10191290 Closed in the default model.

5. MAR06432, EC 1.1.1.35, 1.3.3.6, 2.3.1.154, 2.3.1.16, 3.1.2.2, 4.2.1.17, 5.1.99.4, 6.2.1.-
   13-carboxy-alpha-tocotrienol + ATP + CoA + 2 H2O + NAD+ → 11-carboxy-alpha-tocotrienol + AMP + 2 H+ + NADH + PPi + propanoyl-CoA  (mitochondria)
   Genes: ACAA1 or HSD17B10 or HADHA or ACOX3 or ACOT7 or ACOT8 or ACOT2 or ECHS1 or SLC27A1 or HSD17B4 or BAAT or HADHB or HADH or SLC27A2 or SLC27A3 or AASDH or ACOX1 or ACSF2 or SLC27A4 or ACAA2 or ACSF3 or ACOT4 or ACOT1 or AMACR

6. MAR06433, EC 1.1.1.35, 1.3.1.34, 1.3.3.6, 2.3.1.16, 3.1.2.2, 3.1.2.27, 4.2.1.17, 5.1.99.4, 5.3.3.8, 6.2.1.-
   11-carboxy-alpha-tocotrienol + ATP + CoA + 2 H2O + NAD+ + O2 → 9-carboxy-alpha-tocotrienol + acetyl-CoA + AMP + 2 H+ + H2O2 + NADH + PPi  (mitochondria)
   Genes: ACAA1 or HSD17B10 or HADHA or ACOX3 or ACOT7 or ACOT8 or DECR1 or ACOT2 or ECHS1 or SLC27A1 or HSD17B4 or BAAT or HADHB or HADH or SLC27A2 or SLC27A3 or AASDH or ACOX1 or ACSF2 or SLC27A4 or ACAA2 or ECI1 or ACSF3 or ACOT4 or ACOT1 or ECI2 or AMACR or DECR2

7. MAR06434
   9-carboxy-alpha-tocotrienol + ATP + CoA + 2 H2O + NAD+ → 7-carboxy-alpha-tocotrienol + AMP + 2 H+ + NADH + PPi + propanoyl-CoA  (mitochondria)

8. MAR06435, EC 1.1.1.35, 1.3.1.34, 1.3.3.6, 2.3.1.16, 3.1.2.2, 3.1.2.27, 4.2.1.17, 5.1.99.4, 5.3.3.8, 6.2.1.-
   7-carboxy-alpha-tocotrienol + ATP + CoA + 2 H2O + O2 → 5-carboxy-alpha-chromanol + acetyl-CoA + AMP + H+ + H2O2 + PPi  (mitochondria)
   Genes: ACAA1 or HSD17B10 or HADHA or ACOX3 or ACOT7 or ACOT8 or DECR1 or ACOT2 or ECHS1 or SLC27A1 or HSD17B4 or BAAT or HADHB or HADH or SLC27A2 or SLC27A3 or AASDH or ACOX1 or ACSF2 or SLC27A4 or ACAA2 or ECI1 or ACSF3 or ACOT4 or ACOT1 or ECI2 or AMACR or DECR2

9. MAR06436, EC 1.1.1.35, 1.3.3.6, 2.3.1.154, 2.3.1.16, 3.1.2.2, 4.2.1.17, 5.1.99.4, 6.2.1.-
   5-carboxy-alpha-chromanol + ATP + CoA + 2 H2O + NAD+ + O2 → 3-carboxy-alpha-chromanol + AMP + 2 H+ + H2O2 + NADH + PPi + propanoyl-CoA  (mitochondria)
   Genes: ACAA1 or HSD17B10 or HADHA or ACOX3 or ACOT7 or ACOT8 or ACOT2 or ECHS1 or SLC27A1 or HSD17B4 or BAAT or HADHB or HADH or SLC27A2 or SLC27A3 or AASDH or ACOX1 or ACSF2 or SLC27A4 or ACAA2 or ACSF3 or ACOT4 or ACOT1 or AMACR

10. MAR06441, EC 1.14.13.30
   gamma-tocotrienol + H+ + NADPH + O2 → 13-hydroxy-gamma-tocotrienol + H2O + NADP+  (cytosol)
   Genes: CYP4F11 or CYP4F22 or CYP4F2 or CYP4F8 or CYP4F3
   Evidence: PMID 11997390, 10191290, 12368403, 11997390, 10191290, 12368403 Closed in the default model.

11. MAR06443, EC 1.14.13.30
   13-hydroxy-gamma-tocotrienol + H+ + 2 NADPH + 2 O2 → 13-carboxy-gamma-tocotrienol + 3 H2O + 2 NADP+  (cytosol)
   Genes: CYP4F11 or CYP4F22 or CYP4F2 or CYP4F8 or CYP4F3
   Evidence: PMID 11997390, 10191290, 12368403, 11997390, 10191290, 12368403 Closed in the default model.

12. MAR06442, EC 1.14.13.30
   gamma-tocotrienol + H+ + NADPH + O2 → 13-hydroxy-gamma-tocotrienol + H2O + NADP+  (endoplasmic reticulum)
   Genes: CYP4F11 or CYP4F22 or CYP4F2 or CYP4F8 or CYP4F3
   Evidence: PMID 11997390, 10191290, 12368403, 11997390, 10191290, 12368403 Closed in the default model.

13. MAR06444, EC 1.14.13.30
   13-hydroxy-gamma-tocotrienol + H+ + 2 NADPH + 2 O2 → 13-carboxy-gamma-tocotrienol + 3 H2O + 2 NADP+  (endoplasmic reticulum)
   Genes: CYP4F11 or CYP4F22 or CYP4F2 or CYP4F8 or CYP4F3
   Evidence: PMID 11997390, 10191290, 12368403, 11997390, 10191290, 12368403 Closed in the default model.

14. MAR06447
   13-carboxy-gamma-tocotrienol + ATP + CoA + 2 H2O + NAD+ → 11-carboxy-gamma-tocotrienol + AMP + 2 H+ + NADH + PPi + propanoyl-CoA  (mitochondria) Closed in the default model.

15. MAR06448, EC 1.1.1.35, 1.3.1.34, 1.3.3.6, 2.3.1.16, 3.1.2.2, 3.1.2.27, 4.2.1.17, 5.1.99.4, 5.3.3.8, 6.2.1.-
   11-carboxy-gamma-tocotrienol + ATP + CoA + 2 H2O + NAD+ + O2 → 9-carboxy-gamma-tocotrienol + acetyl-CoA + AMP + 2 H+ + H2O2 + NADH + PPi  (mitochondria)
   Genes: ACAA1 or HSD17B10 or HADHA or ACOX3 or ACOT7 or ACOT8 or DECR1 or ACOT2 or ECHS1 or SLC27A1 or HSD17B4 or BAAT or HADHB or HADH or SLC27A2 or SLC27A3 or AASDH or ACOX1 or ACSF2 or SLC27A4 or ACAA2 or ECI1 or ACSF3 or ACOT4 or ACOT1 or ECI2 or AMACR or DECR2 Closed in the default model.

16. MAR06450, EC 1.1.1.35, 1.3.3.6, 2.3.1.154, 2.3.1.16, 3.1.2.2, 4.2.1.17, 5.1.99.4, 6.2.1.-
   9-carboxy-gamma-tocotrienol + ATP + CoA + 2 H2O + NAD+ → 7-carboxy-gamma-tocotrienol + AMP + 2 H+ + NADH + PPi + propanoyl-CoA  (mitochondria)
   Genes: ACAA1 or HSD17B10 or HADHA or ACOX3 or ACOT7 or ACOT8 or ACOT2 or ECHS1 or SLC27A1 or HSD17B4 or BAAT or HADHB or HADH or SLC27A2 or SLC27A3 or AASDH or ACOX1 or ACSF2 or SLC27A4 or ACAA2 or ACSF3 or ACOT4 or ACOT1 or AMACR Closed in the default model.

17. MAR06451, EC 1.1.1.35, 1.3.1.34, 1.3.3.6, 2.3.1.16, 3.1.2.2, 3.1.2.27, 4.2.1.17, 5.1.99.4, 5.3.3.8, 6.2.1.-
   7-carboxy-gamma-tocotrienol + ATP + CoA + 2 H2O + O2 → 5-carboxy-gamma-chromanol + acetyl-CoA + AMP + H+ + H2O2 + PPi  (mitochondria)
   Genes: ACAA1 or HSD17B10 or HADHA or ACOX3 or ACOT7 or ACOT8 or DECR1 or ACOT2 or ECHS1 or SLC27A1 or HSD17B4 or BAAT or HADHB or HADH or SLC27A2 or SLC27A3 or AASDH or ACOX1 or ACSF2 or SLC27A4 or ACAA2 or ECI1 or ACSF3 or ACOT4 or ACOT1 or ECI2 or AMACR or DECR2 Closed in the default model.

18. MAR06453, EC 1.1.1.35, 1.3.3.6, 2.3.1.154, 2.3.1.16, 3.1.2.2, 4.2.1.17, 5.1.99.4, 6.2.1.-
   5-carboxy-gamma-chromanol + ATP + CoA + 2 H2O + NAD+ + O2 → AMP + gamma-carboxyethyl-hydroxychroman + 2 H+ + H2O2 + NADH + PPi + propanoyl-CoA  (mitochondria)
   Genes: ACAA1 or HSD17B10 or HADHA or ACOX3 or ACOT7 or ACOT8 or ACOT2 or ECHS1 or SLC27A1 or HSD17B4 or BAAT or HADHB or HADH or SLC27A2 or SLC27A3 or AASDH or ACOX1 or ACSF2 or SLC27A4 or ACAA2 or ACSF3 or ACOT4 or ACOT1 or AMACR

19. MAR06459
   5-nitro-gamma-tocopherol ⇌ gamma-tocopheroxyl-radical + nitrite  (cytosol)
   Evidence: PMID 11890747, 9789014

20. MAR06456
   gamma-tocopheroxyl-radical + H+ ⇌ gamma-tocopherol  (cytosol)
   Evidence: PMID 9789014

21. MAR06460
   5-nitro-gamma-tocopherol + H2O ⇌ gamma-tocopherol + H+ + peroxynitrite  (cytosol)
   Evidence: PMID 11890747

22. MAR06464, EC 1.14.13.30
   gamma-tocopherol + H+ + NADPH + O2 → 13-hydroxy-gamma-tocopherol + H2O + NADP+  (cytosol)
   Genes: CYP4F11 or CYP4F22 or CYP4F2 or CYP4F8 or CYP4F3
   Evidence: PMID 11997390

23. MAR06466, EC 1.14.13.30
   13-hydroxy-gamma-tocopherol + H+ + 2 NADPH + 2 O2 → 13-carboxy-gamma-tocopherol + 3 H2O + 2 NADP+  (cytosol)
   Genes: CYP4F11 or CYP4F22 or CYP4F2 or CYP4F8 or CYP4F3
   Evidence: PMID 11997390

24. RE3636C, EC 1.3.3.6
   gamma-tocopheroxyl-radical + H2O → 8alpha-hydroxy-gamma-tocopherone + H+  (cytosol)
   Evidence: PMID 10385606, 11722951, 9789014 Closed in the default model.

25. MAR06457
   8alpha-hydroxy-gamma-tocopherone → gamma-tocopheroxyl-radical + hydroxide  (cytosol)
   Evidence: PMID 10385606, 9789014, 11722951 Closed in the default model.

26. MAR06465, EC 1.14.13.30
   gamma-tocopherol + H+ + NADPH + O2 → 13-hydroxy-gamma-tocopherol + H2O + NADP+  (endoplasmic reticulum)
   Genes: CYP4F11 or CYP4F22 or CYP4F2 or CYP4F8 or CYP4F3
   Evidence: PMID 11997390 Closed in the default model.

27. MAR06467, EC 1.14.13.30
   13-hydroxy-gamma-tocopherol + H+ + 2 NADPH + 2 O2 → 13-carboxy-gamma-tocopherol + 3 H2O + 2 NADP+  (endoplasmic reticulum)
   Genes: CYP4F11 or CYP4F22 or CYP4F2 or CYP4F8 or CYP4F3
   Evidence: PMID 11997390 Closed in the default model.

28. MAR06470
   13-carboxy-gamma-tocopherol + ATP + CoA + 2 H2O + NAD+ + O2 → 11-carboxy-gamma-chromanol + AMP + 2 H+ + H2O2 + NADH + PPi + propanoyl-CoA  (mitochondria)

29. MAR06471, EC 1.1.1.35, 1.3.3.6, 2.3.1.154, 2.3.1.16, 3.1.2.2, 4.2.1.17, 5.1.99.4, 6.2.1.-
   11-carboxy-gamma-chromanol + ATP + CoA + 2 H2O + NAD+ + O2 → 9-carboxy-gamma-chromanol + acetyl-CoA + AMP + 2 H+ + H2O2 + NADH + PPi  (mitochondria)
   Genes: ACAA1 or HSD17B10 or HADHA or ACOX3 or ACOT7 or ACOT8 or ACOT2 or ECHS1 or SLC27A1 or HSD17B4 or BAAT or HADHB or HADH or SLC27A2 or SLC27A3 or AASDH or ACOX1 or ACSF2 or SLC27A4 or ACAA2 or ACSF3 or ACOT4 or ACOT1 or AMACR

30. MAR06472, EC 1.1.1.35, 1.3.3.6, 2.3.1.154, 2.3.1.16, 3.1.2.2, 4.2.1.17, 5.1.99.4, 6.2.1.-
   9-carboxy-gamma-chromanol + ATP + CoA + 2 H2O + NAD+ + O2 → 7-carboxy-gamma-chromanol + AMP + 2 H+ + H2O2 + NADH + PPi + propanoyl-CoA  (mitochondria)
   Genes: ACAA1 or HSD17B10 or HADHA or ACOX3 or ACOT7 or ACOT8 or ACOT2 or ECHS1 or SLC27A1 or HSD17B4 or BAAT or HADHB or HADH or SLC27A2 or SLC27A3 or AASDH or ACOX1 or ACSF2 or SLC27A4 or ACAA2 or ACSF3 or ACOT4 or ACOT1 or AMACR

31. MAR06473, EC 1.1.1.35, 1.3.3.6, 2.3.1.154, 2.3.1.16, 3.1.2.2, 4.2.1.17, 5.1.99.4, 6.2.1.-
   7-carboxy-gamma-chromanol + ATP + CoA + 2 H2O + NAD+ + O2 → 5-carboxy-gamma-chromanol + acetyl-CoA + AMP + 2 H+ + H2O2 + NADH + PPi  (mitochondria)
   Genes: ACAA1 or HSD17B10 or HADHA or ACOX3 or ACOT7 or ACOT8 or ACOT2 or ECHS1 or SLC27A1 or HSD17B4 or BAAT or HADHB or HADH or SLC27A2 or SLC27A3 or AASDH or ACOX1 or ACSF2 or SLC27A4 or ACAA2 or ACSF3 or ACOT4 or ACOT1 or AMACR

32. MAR06476, EC 1.14.13.30
   alpha-tocopherol + H+ + NADPH + O2 → 13-hydroxy-alpha-tocopherol + H2O + NADP+  (cytosol)
   Genes: CYP4F11 or CYP4F22 or CYP4F2 or CYP4F8 or CYP4F3
   Evidence: PMID 11997390

33. MAR06478, EC 1.14.13.30
   13-hydroxy-alpha-tocopherol + H+ + 2 NADPH + 2 O2 → 13-carboxy-alpha-tocopherol + 3 H2O + 2 NADP+  (cytosol)
   Genes: CYP4F11 or CYP4F22 or CYP4F2 or CYP4F8 or CYP4F3
   Evidence: PMID 11997390

34. MAR06500
   alpha-tocopheryl hydroquinone [cytosol] + ubiquinone [mitochondria] → alpha-tocopheryl quinone [cytosol] + ubiquinol [mitochondria]
   Evidence: PMID 9223282, 9223282 Closed in the default model.

35. MAR06477, EC 1.14.13.30
   alpha-tocopherol + H+ + NADPH + O2 → 13-hydroxy-alpha-tocopherol + H2O + NADP+  (endoplasmic reticulum)
   Genes: CYP4F11 or CYP4F22 or CYP4F2 or CYP4F8 or CYP4F3
   Evidence: PMID 11997390 Closed in the default model.

36. MAR06479, EC 1.14.13.30
   13-hydroxy-alpha-tocopherol + H+ + 2 NADPH + 2 O2 → 13-carboxy-alpha-tocopherol + 3 H2O + 2 NADP+  (endoplasmic reticulum)
   Genes: CYP4F11 or CYP4F22 or CYP4F2 or CYP4F8 or CYP4F3
   Evidence: PMID 11997390 Closed in the default model.

37. MAR06482
   13-carboxy-alpha-tocopherol + ATP + CoA + 2 H2O + NAD+ + O2 → 11-carboxy-alpha-chromanol + AMP + 2 H+ + H2O2 + NADH + PPi + propanoyl-CoA  (mitochondria)

38. MAR06484, EC 1.1.1.35, 1.3.3.6, 2.3.1.154, 2.3.1.16, 3.1.2.2, 4.2.1.17, 5.1.99.4, 6.2.1.-
   11-carboxy-alpha-chromanol + ATP + CoA + 2 H2O + NAD+ + O2 → 9-carboxy-alpha-chromanol + acetyl-CoA + AMP + 2 H+ + H2O2 + NADH + PPi  (mitochondria)
   Genes: ACAA1 or HSD17B10 or HADHA or ACOX3 or ACOT7 or ACOT8 or ACOT2 or ECHS1 or SLC27A1 or HSD17B4 or BAAT or HADHB or HADH or SLC27A2 or SLC27A3 or AASDH or ACOX1 or ACSF2 or SLC27A4 or ACAA2 or ACSF3 or ACOT4 or ACOT1 or AMACR

39. MAR06486, EC 1.1.1.35, 1.3.3.6, 2.3.1.154, 2.3.1.16, 3.1.2.2, 4.2.1.17, 5.1.99.4, 6.2.1.-
   9-carboxy-alpha-chromanol + ATP + CoA + 2 H2O + NAD+ + O2 → 7-carboxy-alpha-chromanol + AMP + 2 H+ + H2O2 + NADH + PPi + propanoyl-CoA  (mitochondria)
   Genes: ACAA1 or HSD17B10 or HADHA or ACOX3 or ACOT7 or ACOT8 or ACOT2 or ECHS1 or SLC27A1 or HSD17B4 or BAAT or HADHB or HADH or SLC27A2 or SLC27A3 or AASDH or ACOX1 or ACSF2 or SLC27A4 or ACAA2 or ACSF3 or ACOT4 or ACOT1 or AMACR

40. MAR06488
   7-carboxy-alpha-chromanol + ATP + CoA + 2 H2O + NAD+ + O2 → 5-carboxy-alpha-chromanol + acetyl-CoA + AMP + 2 H+ + H2O2 + NADH + PPi  (mitochondria)

41. RE2327C, EC 1.14.99.10
   alpha-tocopheryl hydroquinone + ubiquinone → alpha-tocopheryl quinone + ubiquinol  (cytosol)
   Evidence: PMID 9223282 Closed in the default model.

42. MAR06490, EC 2.4.1.17
   gamma-carboxyethyl-hydroxychroman + UDP-glucuronate → gamma-CEHC-glucuronide + UDP  (cytosol)
   Genes: UGT2B10 or UGT2A3 or UGT2B28 or UGT3A1 or UGT2B4 or UGT1A6 or UGT3A2 or UGT2B7 or UGT2A1 or UGT2B15 or UGT2B17 or UGT2B11 or UGT1A5 or UGT1A9 or UGT1A1 or UGT1A8 or UGT1A10 or UGT1A3 or UGT1A7 or UGT1A4
   Evidence: PMID 10191290

43. MAR06492, EC 3.2.1.31
   gamma-CEHC-glucuronide + H2O ⇌ gamma-carboxyethyl-hydroxychroman + glucuronate + H+  (cytosol)
   Genes: KL or GUSB
   Evidence: PMID 10191290, 10191290

44. MAR06495, EC 2.4.1.17
   3-carboxy-alpha-chromanol + UDP-glucuronate → alpha-CEHC-glucuronide + UDP  (cytosol)
   Genes: UGT2B10 or UGT2A3 or UGT2B28 or UGT3A1 or UGT2B4 or UGT1A6 or UGT3A2 or UGT2B7 or UGT2A1 or UGT2B15 or UGT2B17 or UGT2B11 or UGT1A5 or UGT1A9 or UGT1A1 or UGT1A8 or UGT1A10 or UGT1A3 or UGT1A7 or UGT1A4
   Evidence: PMID 10191290

45. MAR06496, EC 3.2.1.31
   alpha-CEHC-glucuronide + H2O → 3-carboxy-alpha-chromanol + glucuronate + H+  (cytosol)
   Genes: KL or GUSB
   Evidence: PMID 10191290, 11818531, 11087858, 10690708

Genes: CYP4F11, CYP4F22, CYP4F2, CYP4F8, CYP4F3, ACAA1, HSD17B10, HADHA, ACOX3, ACOT7, ACOT8, ACOT2, ECHS1, SLC27A1, HSD17B4, BAAT, HADHB, HADH, SLC27A2, SLC27A3, AASDH, ACOX1, ACSF2, SLC27A4, ACAA2, ACSF3, ACOT4, ACOT1, AMACR, DECR1, ECI1, ECI2, DECR2, UGT2B10, UGT2A3, UGT2B28, UGT3A1, UGT2B4, UGT1A6, UGT3A2, UGT2B7, UGT2A1, UGT2B15, UGT2B17, UGT2B11, UGT1A5, UGT1A9, UGT1A1, UGT1A8, UGT1A10, UGT1A3, UGT1A7, UGT1A4, KL, GUSB

Subsystem: Vitamin E metabolism